Path2Models BMID000000142448: Lipopolysaccharide biosynthesis
Organism: Mycobacterium tuberculosis (strain ATCC 35801 / TMC 107 / Erdman)
4 reactions and 3 genes.
The model assigns no subsystems; reactions are grouped by the KEGG pathway of their KEGG reaction, so a group may be only a fragment of its pathway. Arrows are two-way because the pipeline did not curate directions.

reaction | equation | compartment | EC | gene rule | PMID
D-glycero-beta-D-manno-heptose-7-phosphate aldose-ketose-isomerase | sedoheptulose 7-phosphate(2-) ⇌ D-glycero-beta-D-manno-heptose 7-phosphate | intracellular | 5.3.1.28 | ERDMAN_0131 | -
R05146 | (KDO)2-(lauroyl)-lipid IVA + holo-[acyl-carrier protein] ⇌ a dodecanoyl-[acp] + (KDO)2-lipid IVA | intracellular | 2.3.1.- | ERDMAN_2871 | -
ATP:D-glycero-alpha-D-manno-heptose 7-phosphate 1-phosphotransferase | H(+) + D-glycero-alpha-D-manno-heptose 1,7-bisphosphate + ADP ⇌ ATP + D-glycero-alpha-D-manno-heptose 7-phosphate | intracellular | 2.7.1.168 | ERDMAN_0133 | -
D-glycero-alpha-D-manno-heptose 7-phosphate aldose-ketose-isomerase | sedoheptulose 7-phosphate(2-) ⇌ D-glycero-alpha-D-manno-heptose 7-phosphate | intracellular | 5.3.1.28 | ERDMAN_0131 | -

Genes: ERDMAN_0131, ERDMAN_2871, ERDMAN_0133